One subsystem of 1033736.3 (emmamglass/ProbioticsAndWomensHealth), a genome-scale metabolic model of Brevibacterium senegalense: 10 reactions and 14 genes.
The model file names no subsystems; reactions are grouped by the subsystem or pathway that their identifiers have in BiGG, VMH, KEGG or MetaCyc, so a group may be only a fragment of its pathway.
Identifiers like blut:EW640_01235 are KEGG genes, often of other species, which seem to stand in for this genome's matching genes.

- 5-Fluorouridine + ATP ⇌ 5-Fluorouridine monophosphate + ADP + H+ in the cytosol. ATP:5-fluorouridine 5'-phosphotransferase (EC 2.7.1.48), encoded by blut:EW640_01235 or dva:DAD186_15460.
- 5'-Deoxy-5-fluorocytidine + H2O + H+ ⇌ Doxifluridine + NH3 in the cytosol. 5'-deoxy-5-fluorocytidine aminohydrolase (EC 3.5.4.5), encoded by sgu:SGLAU_21060.
- 6-Methylmercaptopurine + PRPP ⇌ 6-Methylthioinosine-5'-monophosphate + PPi + H+ in the cytosol. 6-Methylthiopurine 5'-Monophosphate Ribonucleotide:Diphosphate Phospho-D-Ribosyltransferase (EC 2.4.2.8), encoded by blut:EW640_13740.
- Mercaptopurine + PRPP ⇌ 6-Thioinosine 5'-monophosphate + PPi + H+ in the cytosol. 6-Thioinosine 5'-Monophosphate:Diphosphate Phospho-D-Ribosyltransferase (EC 2.4.2.8), encoded by blut:EW640_13740.
- 6-Thioinosine 5'-monophosphate + H2O + NAD ⇌ 6-Thioxanthine 5'-monophosphate + NADH + H+ in the cytosol. 6-thioinosine 5'-monophosphate:NAD+ oxidoreductase (EC 1.1.1.205), encoded by blut:EW640_07070 or enm:EBS_1404 or rot:FIV09_11150 or bri:FDF13_06920 or ttd:A3L14_01315 or bri:FDF13_09305.
- H2O + ATP + L-Glutamine + 6-Thioxanthine 5'-monophosphate ⇌ 6-Thioguanosine monophosphate + PPi + AMP + L-Glutamate + 3 H+ in the cytosol. 6-Thioxanthine 5'-Monophosphate:L-Glutamine Amido-Ligase (Amp-Forming) (EC 6.3.5.2), encoded by blut:EW640_10955 or bri:FDF13_06975.
- Thioguanine + PRPP ⇌ PPi + H+ + 6-Thioguanosine monophosphate in the cytosol. 6-Thioguanosine Monophosphate:Diphosphate Phospho-D-Ribosyltransferase (EC 2.4.2.8), encoded by blut:EW640_13740.
- 5-FU + 5-Deoxyribose-1-phosphate → Phosphate + Doxifluridine in the cytosol. 5'-deoxy-5-fluorouridine:phosphate deoxy-alpha-D-ribosyltransferase (EC 2.4.2.4), encoded by gez:FE251_12525.
- deoxyribose-1-phosphate + 5-FU → Floxuridine + Phosphate in the cytosol. 5-fluorodeoxyuridine:phosphate deoxy-alpha-D-ribosyltransferase (EC 2.4.2.4), encoded by gez:FE251_12525.
- Floxuridine + ATP ⇌ 5-Fluorodeoxyuridine monophosphate + ADP + H+ in the cytosol. ATP:5-fluorodeoxyuridine 5'-phosphotransferase (EC 2.7.1.21), encoded by blin:BLSMQ_1655.

Genes: blut:EW640_07070, enm:EBS_1404, rot:FIV09_11150, bri:FDF13_06920, ttd:A3L14_01315, bri:FDF13_09305, blin:BLSMQ_1655, blut:EW640_10955, bri:FDF13_06975, blut:EW640_01235, dva:DAD186_15460, sgu:SGLAU_21060, blut:EW640_13740, gez:FE251_12525

Subsystem: Drug metabolism - other enzymes